Aminoacyl-tRNA biosynthesis in Methanocaldococcus jannaschii (strain ATCC 43067 / DSM 2661 / JAL-1 / JCM 10045 / NBRC 100440)
Subsystem of Path2Models BMID000000140493, a genome-scale metabolic model of Methanocaldococcus jannaschii (strain ATCC 43067 / DSM 2661 / JAL-1 / JCM 10045 / NBRC 100440). It holds 26 reactions and 29 genes.
The model assigns no subsystems; reactions are grouped by the KEGG pathway of their KEGG reaction, so a group may be only a fragment of its pathway. Arrows are two-way because the pipeline did not curate directions.

reaction | equation | compartment | EC | gene rule | PMID
MNXR55176_i: L-Cysteine:tRNA(Cys) ligase (AMP-forming) | H(+) + ATP + L-cysteine zwitterion + tRNA(Cys) <-> diphosphate(3-) + AMP + L-cysteinyl-tRNA(Cys) | intracellular | 6.1.1.16 | MJ_RS07895 | -
MNXR60854_i: O-phospho-L-seryl-tRNACys:hydrogen sulfide 2-aminopropanoate transferase | hydrogen sulfide + O-Phosphoseryl-tRNA(Cys) <-> phosphate + L-cysteinyl-tRNA(Cys) | intracellular | 2.5.1.73 | pscS | -
MNXR48752_i: L-glutamate:tRNA(Glu) ligase (AMP-forming) | ATP + L-glutamate + tRNA(Glu) <-> diphosphate(3-) + AMP + L-glutamyl-tRNA(Glu) | intracellular | 6.1.1.17, 6.1.1.24 | gltX | -
MNXR59559_i: Glu-tRNA(Gln):L-glutamine amido-ligase(ADP-forming) | H2O + ATP + L-glutamine zwitterion + L-glutamyl-tRNA(Glu) <-> 2 H(+) + ADP + L-glutamate + Gln-tRNA(Gln) + phosphate | intracellular | 6.3.5.7 | gatE or gatD or gatB or gatC or gatA | -
MNXR36000_i: Asp-tRNA(Asn):L-glutamine amido-ligase (ADP-forming) | H2O + ATP + L-glutamine zwitterion + L-aspartyl-tRNA(Asn) <-> 2 H(+) + ADP + L-glutamate + Asn-tRNA(Asn) + phosphate | intracellular | 6.3.5.6 | gatB or gatC or gatA | -
MNXR48610_i: L-Isoleucine:tRNA(Ile) ligase (AMP-forming) | H(+) + diphosphate(3-) + AMP + L-isoleucyl-tRNA(Ile) <-> L-isoleucine zwitterion + ATP + tRNA(Ile) | intracellular | 6.1.1.5 | ileS | -
MNXR48609_i: L-Histidine:tRNA(His) ligase (AMP-forming) | H(+) + diphosphate(3-) + AMP + L-histidyl-tRNA(His) <-> L-histidine zwitterion + ATP + tRNA(His) | intracellular | 6.1.1.21 | hisS | -
MNXR48614_i: L-Phenylalanine:tRNA(Ala) ligase (AMP-forming) | H(+) + diphosphate(3-) + AMP + L-phenylalanyl-tRNA(Phe) <-> ATP + tRNA(Phe) + L-phenylalanine | intracellular | 6.1.1.20 | pheS or pheT | -
MNXR48603_i: L-Arginine:tRNA(Arg) ligase (AMP-forming) | 2 H(+) + diphosphate(3-) + AMP + Arg-tRNA(Arg) <-> ATP + L-argininium(1+) + tRNA(Arg) | intracellular | 6.1.1.19 | argS | -
MNXR48608_i: glycine:tRNA(Gly) ligase (AMP-forming) | H(+) + diphosphate(3-) + AMP + glycyl-tRNA(Gly) <-> glycine + ATP + tRNA(Gly) | intracellular | 6.1.1.14 | glyS | -
MNXR55086_i: L-Aspartate:tRNA(Asp) ligase (AMP-forming) | ATP + L-aspartate(1-) + tRNA(Asp) <-> diphosphate(3-) + AMP + L-aspartyl-tRNA(Asn) | intracellular | 6.1.1.12, 6.1.1.23 | aspS | -
MNXR48615_i: L-Serine:tRNA(Ser) ligase (AMP-forming) | H(+) + diphosphate(3-) + AMP + L-seryl-tRNA(Ser) <-> ATP + L-serine + tRNA(Ser) | intracellular | 6.1.1.11 | serS | -
MNXR60695_i: L-serine:tRNASec ligase (AMP-forming) | H(+) + ATP + L-serine + tRNA(Sec) <-> diphosphate(3-) + AMP + L-seryl-tRNA(Sec) | intracellular | 6.1.1.11 | serS | -
MNXR48613_i: L-Methionine:tRNAMet ligase (AMP-forming) | H(+) + diphosphate(3-) + AMP + Met-tRNA(Met) <-> ATP + L-methionine zwitterion + tRNA(Met) | intracellular | 6.1.1.10 | metG | -
MNXR50045_i: L-Valine:tRNAVal ligase (AMP-forming) | H(+) + diphosphate(3-) + AMP + L-valyl-tRNA(Val) <-> L-valine zwitterion + ATP + tRNA(Val) | intracellular | 6.1.1.9 | valS | -
MNXR39686_i: L-Alanine:tRNA(Ala) ligase (AMP-forming) | H(+) + diphosphate(3-) + AMP + Ala-tRNA(Ala) <-> ATP + L-alanine zwitterion + tRNA(Ala) | intracellular | 6.1.1.7 | alaS | -
MNXR55679_i: L-Lysine:tRNALys ligase (AMP-forming) | H(+) + ATP + L-lysinium(1+) + MNXM95609 <-> diphosphate(3-) + AMP + L-lysyl-tRNA(Lys) | intracellular | 6.1.1.6 | lysS | -
MNXR48611_i: L-Leucine:tRNA(Leu) ligase (AMP-forming) | H(+) + diphosphate(3-) + AMP + Leu-tRNA(Leu) <-> L-leucine zwitterion + ATP + tRNA(Leu) | intracellular | 6.1.1.4 | leuS | -
MNXR48616_i: L-Threonine:tRNA(Thr) ligase (AMP-forming) | H(+) + diphosphate(3-) + AMP + L-threonyl-tRNA(Thr) <-> L-threonine zwitterion + ATP + tRNA(Thr) | intracellular | 6.1.1.3 | MJ_RS06395 | -
MNXR48617_i: L-Tryptophan -tRNA(Trp) ligase (AMP-forming) | H(+) + diphosphate(3-) + AMP + L-tryptophyl-tRNA(Trp) <-> ATP + tRNA(Trp) + L-tryptophan zwitterion | intracellular | 6.1.1.2 | MJ_RS07565 | -
MNXR39679_i: L-Tyrosine:tRNA(Tyr) ligase (AMP-forming) | H(+) + diphosphate(3-) + AMP + L-tyrosyl-tRNA(Tyr) <-> ATP + L-tyrosine zwitterion + tRNA(Tyr) | intracellular | 6.1.1.1 | MJ_RS02045 | -
MNXR39691_i: L-proline:tRNA(Pro) ligase (AMP-forming) | H(+) + diphosphate(3-) + AMP + L-prolyl-tRNA(Pro) <-> L-proline + ATP + tRNA(Pro) | intracellular | 6.1.1.15 | proS | -
MNXR48850_i: O-phospho-L-serine:tRNA(Cys) ligase (AMP-forming) | ATP + O-phospho-L-serine + tRNA(Cys) <-> diphosphate(3-) + AMP + O-Phosphoseryl-tRNA(Cys) | intracellular | 6.1.1.27 | sepS | -
MNXR36495_i: L-seryl-tRNA(Sec) kinase | ATP + L-seryl-tRNA(Sec) <-> O-Phosphoseryl-tRNA(Sec) + ADP | intracellular | 2.7.1.164 | pstK | -
MNXR60697_i: selenophosphate:O-phospho-L-seryl-tRNA(Sec) selenium transferase | selenophosphate + H2O + O-Phosphoseryl-tRNA(Sec) <-> 2 phosphate + L-selenocysteinyl-tRNA(Sec) | intracellular | 2.9.1.2 | spcS | -
MNXR55909_i: selenophosphate:L-seryl-tRNASec selenium transferase | H(+) + phosphate + L-selenocysteinyl-tRNA(Sec) <-> selenophosphate + L-seryl-tRNA(Sec) | intracellular | 2.9.1.1 | MJ_RS00835 | -

Genes: pstK, spcS, MJ_RS00835, gltX, ileS, hisS, pheS, pheT, argS, MJ_RS07895, glyS, aspS, serS, metG, valS, alaS, lysS, leuS, MJ_RS06395, MJ_RS07565, MJ_RS02045, proS, gatE, gatD, gatB, gatC, gatA, pscS, sepS